# Two-component system - Cutibacterium acnes 6609
KEGG pathway pcn02020
Organism: Cutibacterium acnes 6609 (Prokaryotes > Bacteria > Actinomycetota > Cutibacterium)
Genes are placed on KEGG's reference pathway by orthology. The organism may not use every step.
Class: Environmental Information Processing > Signal transduction

## Interactions and regulation (reference wiring, genes placed by orthology)
  Key: -> activation, -| inhibition, => induced expression, =| repressed expression, --- binding, -+- dissociation, ..> indirect effect, -/- lost interaction, ... state change.
  Orthophosphate is linked to TIB1ST10_01845 [senX3] (relation type not given)
  TIB1ST10_01845 [senX3] -> TIB1ST10_01840 [regX3] (phosphorylation)
  TIB1ST10_01840 [regX3] => TIB1ST10_01745 [pstS]; TIB1ST10_01845 [senX3]
  Potassium cation -> TIB1ST10_00600 [kdpD]
  TIB1ST10_00600 [kdpD] -> TIB1ST10_00605 [kdpE] (phosphorylation)

## Genes
  TIB1ST10_01845: putative sensor kinase [K07768; EC 2.7.13.3]
  TIB1ST10_01840: response regulator [K07776]
  TIB1ST10_01745: phosphate ABC transporter, phosphate-binding protein PstS [K02040]
  TIB1ST10_00600: two-component sensor, KdpD [K07646; EC 2.7.13.3]
  TIB1ST10_00605: DNA-binding response regulator KdpE [K07667]
  TIB1ST10_00585: potassium-transporting ATPase subunit
  TIB1ST10_00590: K+-transporting ATPase,
  TIB1ST10_00595: K+-transporting ATPase,
